Phenylalanine metabolism - Microcystis sp. BLCC-F210
KEGG pathway mibl00360
Organism: Microcystis sp. BLCC-F210 (Prokaryotes > Bacteria > Cyanobacteriota > Microcystis)
The steps and any description are KEGG's general ones. This genome's genes are matched to them by orthology.
Only part of this genome's gene assignments is listed here.
Class: Metabolism > Amino acid metabolism

[Reactions]
Phenylpyruvate <=> L-Phenylalanine. L-Phenylalanine + 2-Oxoglutarate <=> Phenylpyruvate + L-Glutamate (R00694, EC 2.6.1.9). Catalysed by histidinol-phosphate aminotransferase: hisC (ACE3JL_16165).
2-Phenylacetamide => Phenylacetic acid. 2-Phenylacetamide + H2O <=> Phenylacetic acid + Ammonia (R02540, EC 3.5.1.4). Catalysed by amidase: ACE3JL_05785.
